# Cardiolipin Biosynthesis CL(20:4(5Z,8Z,11Z,14Z)/20:4(5Z,8Z,11Z,14Z)/22:5(4Z,7Z,10Z,13Z,16Z)/18:0) (SMP0072129, PW073145)

Organism: Mus musculus
Category: Metabolic

## Summary
Cardiolipin (CL) is an important component of the inner mitochondrial membrane where it constitutes about 20% of the total lipid composition. It is essential for the optimal function of numerous enzymes that are involved in mitochondrial energy metabolism (Wikipedia). Cardiolipin biosynthesis occurs mainly in the mitochondria, but there also exists an alternative synthesis route for CDP-diacylglycerol that takes place in the endoplasmic reticulum. This second route may supplement this pathway. All membrane-localized enzymes are coloured dark green in the image. First, dihydroxyacetone phosphate (or glycerone phosphate) from glycolysis is used by the cytosolic enzyme glycerol-3-phosphate dehydrogenase [NAD(+)] to synthesize sn-glycerol 3-phosphate. Second, the mitochondrial outer membrane enzyme glycerol-3-phosphate acyltransferase esterifies an acyl-group to the sn-1 position of sn-glycerol 3-phosphate to form 1-acyl-sn-glycerol 3-phosphate (lysophosphatidic acid or LPA). Third, the enzyme 1-acyl-sn-glycerol-3-phosphate acyltransferase converts LPA into phosphatidic acid (PA or 1,2-diacyl-sn-glycerol 3-phosphate) by esterifying an acyl-group to the sn-2 position of the glycerol backbone. PA is then transferred to the inner mitochondrial membrane to continue cardiolipin synthesis. Fourth, magnesium-dependent phosphatidate cytidylyltransferase catalyzes the conversion of PA into CDP-diacylglycerol. Fifth, CDP-diacylglycerol--glycerol-3-phosphate 3-phosphatidyltransferase synthesizes phosphatidylglycerophosphate (PGP). Sixth, phosphatidylglycerophosphatase and protein-tyrosine phosphatase dephosphorylates PGP to form phosphatidylglycerol (PG). Last, cardiolipin synthase catalyzes the synthesis of cardiolipin by transferring a phosphatidyl group from a second CDP-diacylglycerol to PG. It requires a divalent metal cation cofactor.

## Reactions
1. NADH + Dihydroxyacetone phosphate + Hydrogen Ion => NAD + Glycerol 3-phosphate; catalysed by Glycerol-3-phosphate dehydrogenase [NAD(+)], cytoplasmic (Gpd1)
2. Arachidonyl-CoA + Glycerol 3-phosphate => Coenzyme A + LPA(20:4(5Z,8Z,11Z,14Z)/0:0); catalysed by Glycerol-3-phosphate acyltransferase 1, mitochondrial (Gpam)
3. LPA(20:4(5Z,8Z,11Z,14Z)/0:0) + Arachidonyl-CoA => Coenzyme A + PA(20:4(5Z,8Z,11Z,14Z)/20:4(5Z,8Z,11Z,14Z)); catalysed by 1-acyl-sn-glycerol-3-phosphate acyltransferase epsilon (Agpat5)
4. Transport: PA(20:4(5Z,8Z,11Z,14Z)/20:4(5Z,8Z,11Z,14Z)) [Mitochondrial Outer Membrane] => PA(20:4(5Z,8Z,11Z,14Z)/20:4(5Z,8Z,11Z,14Z)) [Mitochondrial Inner Membrane]
5. Cytidine triphosphate + PA(20:4(5Z,8Z,11Z,14Z)/20:4(5Z,8Z,11Z,14Z)) => Pyrophosphate + CDP-DG(20:4(5Z,8Z,11Z,14Z)/20:4(5Z,8Z,11Z,14Z)); catalysed by Phosphatidate cytidylyltransferase 2 (Cds2); EC 2.7.7.41
6. CDP-DG(20:4(5Z,8Z,11Z,14Z)/20:4(5Z,8Z,11Z,14Z)) + Glycerol 3-phosphate => Cytidine monophosphate + PGP(20:4(5Z,8Z,11Z,14Z)/20:4(5Z,8Z,11Z,14Z)); catalysed by CDP-diacylglycerol--glycerol-3-phosphate 3-phosphatidyltransferase, mitochondrial (Pgs1); EC 2.7.8.5
7. Water + PGP(20:4(5Z,8Z,11Z,14Z)/20:4(5Z,8Z,11Z,14Z)) => Phosphate + PG(20:4(5Z,8Z,11Z,14Z)/20:4(5Z,8Z,11Z,14Z)); catalysed by Phosphatidylglycerophosphatase and protein-tyrosine phosphatase 1 (Ptpmt1)
8. CDP-DG(22:5(4Z,7Z,10Z,13Z,16Z)/18:0) + PG(20:4(5Z,8Z,11Z,14Z)/20:4(5Z,8Z,11Z,14Z)) => Cytidine monophosphate + CL(20:4(5Z,8Z,11Z,14Z)/20:4(5Z,8Z,11Z,14Z)/22:5(4Z,7Z,10Z,13Z,16Z)/18:0); catalysed by Cardiolipin synthase (CMP-forming) (Crls1)

## Linked pathways
Glycolysis via Dihydroxyacetone phosphate

## Proteins
Glycerol-3-phosphate acyltransferase 1, mitochondrial (Gpam, Q61586); Phosphatidylglycerophosphatase and protein-tyrosine phosphatase 1 (Ptpmt1, Q66GT5); CDP-diacylglycerol--glycerol-3-phosphate 3-phosphatidyltransferase, mitochondrial (Pgs1, Q8BHF7); Phosphatidate cytidylyltransferase 2 (Cds2, Q99L43); 1-acyl-sn-glycerol-3-phosphate acyltransferase epsilon (Agpat5, Q9D1E8); Cardiolipin synthase (CMP-forming) (Crls1, Q80ZM8); Glycerol-3-phosphate dehydrogenase [NAD(+)], cytoplasmic (Gpd1, P13707)

## Metabolites
Arachidonyl-CoA; CDP-DG(20:4(5Z,8Z,11Z,14Z)/20:4(5Z,8Z,11Z,14Z)); CDP-DG(22:5(4Z,7Z,10Z,13Z,16Z)/18:0); CL(20:4(5Z,8Z,11Z,14Z)/20:4(5Z,8Z,11Z,14Z)/22:5(4Z,7Z,10Z,13Z,16Z)/18:0); Coenzyme A; Cytidine monophosphate; Cytidine triphosphate; Dihydroxyacetone phosphate; Glycerol 3-phosphate; Hydrogen Ion; LPA(20:4(5Z,8Z,11Z,14Z)/0:0); NAD; NADH; PA(20:4(5Z,8Z,11Z,14Z)/20:4(5Z,8Z,11Z,14Z)); PG(20:4(5Z,8Z,11Z,14Z)/20:4(5Z,8Z,11Z,14Z)); PGP(20:4(5Z,8Z,11Z,14Z)/20:4(5Z,8Z,11Z,14Z)); Phosphate; Pyrophosphate; Water